# Metabolic pathways - Molossus molossus (Pallas's mastiff bat) (part 8 of 15)
KEGG pathway mmf01100
Organism: Molossus molossus (Pallas's mastiff bat) (Eukaryotes > Animals > Mammals > Chiroptera)
Genes are placed on KEGG's reference pathway by orthology. The organism may not use every step.

Further reactions
(Glc)3 (GlcNAc)2 (Man)9 (PP-Dol)1 + Protein asparagine <=> Dolichyl diphosphate + (Glc)3 (GlcNAc)2 (Man)9 (Asn)1. Protein asparagine + G00008 <=> Dolichyl diphosphate + G00009 (R05976, EC 2.4.99.18). Catalysed by dolichyl-diphosphooligosaccharide---protein glycosyltransferase subunit 4: OST4 (118630883); dolichyl-diphosphooligosaccharide---protein glycosyltransferase: STT3B (118632911), STT3A (118639908); dolichyl-diphosphooligosaccharide---protein glycosyltransferase subunit 1 (ribophorin I): RPN1 (118618509); dolichyl-diphosphooligosaccharide---protein glycosyltransferase subunit 2 (ribophorin II): RPN2 (118618311); dolichyl-diphosphooligosaccharide---protein glycosyltransferase subunit DAD1/OST2: DAD1 (118637372); dolichyl-diphosphooligosaccharide---protein glycosyltransferase subunit 3/6: TUSC3 (118622596); dolichyl-diphosphooligosaccharide---protein glycosyltransferase subunit DDOST/WBP1: DDOST (118626082).
ADP + Orthophosphate <=> ATP + H2O. ATP + H2O <=> ADP + Orthophosphate (R00086, EC 3.6.1.15, 3.6.1.5, 3.6.1.-). Catalysed by adenosinetriphosphatase: ENTPD2 (118629619); apyrase: ENTPD8 (118629536), ENTPD1 (118632449), ENTPD3 (118633202); nucleoside-triphosphatase: NTPCR (118640720).
Malonyl-[acyl-carrier protein] + Hexadecanoyl-[acp] <=> 3-Oxostearoyl-[acp]. Hexadecanoyl-[acp] + Malonyl-[acyl-carrier protein] <=> 3-Oxostearoyl-[acp] + Acyl-carrier protein + CO2 (R07762, EC 2.3.1.179, 2.3.1.199). Catalysed by 3-oxoacyl-[acyl-carrier-protein] synthase II: OXSM; elongation of very long chain fatty acids protein 6: ELOVL6 (118639755).
Octanoyl-[acp] <=> Octanoic acid. Octanoyl-[acp] + H2O <=> Acyl-carrier protein + Octanoic acid (R08157, EC 3.1.2.21). Catalysed by medium-chain acyl-[acyl-carrier-protein] hydrolase: OLAH.
Decanoyl-[acp] <=> Decanoic acid. Decanoyl-[acp] + H2O <=> Acyl-carrier protein + Decanoic acid (R08158, EC 3.1.2.21). Catalysed by medium-chain acyl-[acyl-carrier-protein] hydrolase: OLAH.
Tetradecanoyl-[acp] <=> Tetradecanoic acid. Tetradecanoyl-[acp] + H2O <=> Acyl-carrier protein + Tetradecanoic acid (R08159, EC 3.1.2.14). Catalysed by fatty acid synthase, animal type: FASN.
Hexadecanoyl-[acp] <=> Hexadecanoic acid. Hexadecanoyl-[acp] + H2O <=> Acyl-carrier protein + Hexadecanoic acid (R01706, EC 2.3.1.85). Catalysed by fatty acid synthase, animal type: FASN.
Hexadecanoic acid <=> Palmitoyl-CoA. Palmitoyl-CoA + H2O <=> CoA + Hexadecanoic acid (R01274, EC 3.1.2.2, 3.1.2.22). Catalysed by acyl-coenzyme A thioesterase 1/2/4: 118619288, ACOT4 (118638024), 118642303; palmitoyl-protein thioesterase: PPT2 (118620997), PPT1 (118627123); acyl-coenzyme A thioesterase 7: ACOT7 (118626629).
Palmitoyl-CoA + Retinol <=> CoA + Retinyl palmitate (R02367, EC 2.3.1.76). Catalysed by diacylglycerol O-acyltransferase 1: DGAT1; diacylglycerol O-acyltransferase 2-like protein 4: AWAT2 (118636677).
Links Retinyl palmitate and Hexadecanoic acid + Retinol. Retinyl palmitate + H2O <=> Retinol + Hexadecanoic acid (R02368, EC 3.1.1.-). Catalysed by patatin-like phospholipase domain-containing protein 4: PNPLA4 (118636518).
Retinol <=> Retinal. Retinol + NAD+ <=> Retinal + NADH + H+ (R02124, EC 1.1.1.1, 1.1.1.105). Catalysed by S-(hydroxymethyl)glutathione dehydrogenase / alcohol dehydrogenase: 118636554; retinol dehydrogenase / 3alpha-hydroxysteroid dehydrogenase: DHRS9; retinol dehydrogenase 16: 118624367; 17beta-estradiol 17-dehydrogenase / all-trans-retinol dehydrogenase (NAD+) / 3alpha(17beta)-hydroxysteroid dehydrogenase (NAD+): 118623751; alcohol dehydrogenase 1/7: 118626106, 118638633; alcohol dehydrogenase 6: ADH6 (118628872); alcohol dehydrogenase 4: 118629548, 118630665; dehydrogenase/reductase SDR family member 7C: DHRS7C (118634586).
Retinal <=> beta-Carotene. beta-Carotene + Oxygen <=> 2 Retinal (R00032, EC 1.13.11.63). Catalysed by beta-carotene 15,15'-dioxygenase: BCO1 (118639288).
Retinal <=> Retinoate. Retinal + NAD+ + H2O <=> Retinoate + NADH + H+ (R02123, EC 1.2.1.36). Catalysed by retinal dehydrogenase: ALDH1A2 (118629448), ALDH1A1 (118629787), ALDH1A3 (118640852).
Retinoate <=> all-trans-4-Hydroxyretinoic acid. Retinoate + [Reduced NADPH---hemoprotein reductase] + Oxygen <=> all-trans-4-Hydroxyretinoic acid + [Oxidized NADPH---hemoprotein reductase] + H2O (R08392, EC 1.14.14.1, 1.14.14.-). Catalysed by cytochrome P450 family 1 subfamily A1: 118643668; cytochrome P450 family 1 subfamily A2: 118637248; cytochrome P450 family 2 subfamily A: 118638478, 118638711, 118638771, 118638868; cytochrome P450 family 2 subfamily B: 118639252; cytochrome P450 family 2 subfamily C: 118632032, 118632707; cytochrome P450 family 2 subfamily S1: 118638916; cytochrome P450 family 2 subfamily W1: 118616490; cytochrome P450 family 3 subfamily A: 118641936, 118642420; cytochrome P450 family 26 subfamily A: 118632380; cytochrome P450 family 26 subfamily B: 118630914; cytochrome P450 family 26 subfamily C: 118632610; cytochrome P450 family 2 subfamily C18: 118632033.
Retinal <=> Retinoate. Retinal + Oxygen + H2O <=> Retinoate + Hydrogen peroxide (R02125, EC 1.2.3.1). Catalysed by aldehyde oxidase: 118624997, 118624998, 118625352.
Links Retinol and Retinyl ester. Acyl-CoA + Retinol <=> CoA + Retinyl ester (R02366, EC 2.3.1.76). Catalysed by diacylglycerol O-acyltransferase 1: DGAT1; diacylglycerol O-acyltransferase 2-like protein 4: AWAT2.
Links Retinyl ester and 11-cis-Retinol. Retinyl ester + H2O <=> 11-cis-Retinol + Fatty acid (R08388, EC 3.1.1.64). Catalysed by retinoid isomerohydrolase / lutein isomerase: RPE65 (118627156).
11-cis-Retinol <=> 11-cis-Retinyl palmitate. Palmitoyl-CoA + 11-cis-Retinol <=> CoA + 11-cis-Retinyl palmitate (R08381, EC 2.3.1.76). Catalysed by diacylglycerol O-acyltransferase 1: DGAT1.
11-cis-Retinol <=> 11-cis-Retinyl palmitate. Palmitoylphosphatidylcholine + 11-cis-Retinol <=> 11-cis-Retinyl palmitate + 2-Acyl-sn-glycero-3-phosphocholine (R08389, EC 2.3.1.135). Catalysed by phosphatidylcholine-retinol O-acyltransferase: LRAT (118615893).
Retinol <=> Retinal. Retinol + NADP+ <=> Retinal + NADPH + H+ (R08379, EC 1.1.1.300, 1.1.1.-). Catalysed by short-chain dehydrogenase/reductase 3: DHRS3 (118627175); dehydrogenase/reductase SDR family member 4: 118628500; retinol dehydrogenase 8: RDH8 (118615497); retinol dehydrogenase 10: RDH10 (118631768); retinol dehydrogenase 11: RDH11 (118628327); retinol dehydrogenase 12: RDH12 (118628335); retinol dehydrogenase 13: RDH13 (118638727).
Links Retinol and Retinyl ester. Phosphatidylcholine + Retinol <=> 2-Acyl-sn-glycero-3-phosphocholine + Retinyl ester (R08387, EC 2.3.1.135). Catalysed by phosphatidylcholine-retinol O-acyltransferase: LRAT.
CoA <=> Acyl-carrier protein. CoA + Apo-[acyl-carrier protein] <=> Adenosine 3',5'-bisphosphate + Acyl-carrier protein (R01625, EC 2.7.8.-). Catalysed by 4'-phosphopantetheinyl transferase: AASDHPPT (118628372).
Pantetheine 4'-phosphate <=> Dephospho-CoA. Dephospho-CoA + H2O <=> Pantetheine 4'-phosphate + AMP (R03036, EC 3.6.1.9). Catalysed by ectonucleotide pyrophosphatase/phosphodiesterase family member 1/3: ENPP3 (118621088), ENPP1 (118621134).
Acetyl-CoA <=> Malonyl-CoA. Malonyl-CoA <=> Acetyl-CoA + CO2 (R00233, EC 4.1.1.9). Catalysed by malonyl-CoA decarboxylase: MLYCD (118639492).
Malonyl-CoA <=> Very-long-chain 3-oxoacyl-CoA. Very-long-chain acyl-CoA + Malonyl-CoA <=> Very-long-chain 3-oxoacyl-CoA + CO2 + CoA (R10825, EC 2.3.1.199). Catalysed by elongation of very long chain fatty acids protein 6: ELOVL6; elongation of very long chain fatty acids protein 2: ELOVL2 (118626259); elongation of very long chain fatty acids protein 5: ELOVL5 (118621131); elongation of very long chain fatty acids protein 1: ELOVL1 (118626606); elongation of very long chain fatty acids protein 3: ELOVL3 (118632504); elongation of very long chain fatty acids protein 4: ELOVL4 (118621972); elongation of very long chain fatty acids protein 7: ELOVL7 (118641973).
Acetoacetyl-CoA <=> Acetoacetate. Succinyl-CoA + Acetoacetate <=> Succinate + Acetoacetyl-CoA (R00410, EC 2.8.3.5). Catalysed by 3-oxoacid CoA-transferase: OXCT2 (118626144), OXCT1 (118641783).
Acetoacetyl-CoA <=> Acetoacetate. ATP + Acetoacetate + CoA <=> AMP + Diphosphate + Acetoacetyl-CoA (R01357, EC 6.2.1.16). Catalysed by acetoacetyl-CoA synthetase: AACS (118640222).
Cholesterol <=> Cholesterol sulfate. Cholesterol + Sulfate <=> Cholesterol sulfate + H2O (R08941, EC 3.1.6.2). Catalysed by steryl-sulfatase: STS (118636164).
Cholesterol <=> Cholesterol sulfate. Cholesterol + 3'-Phosphoadenylyl sulfate <=> Cholesterol sulfate + Adenosine 3',5'-bisphosphate (R08977, EC 2.8.2.2). Catalysed by alcohol sulfotransferase: SULT2B1 (118638877).
3alpha,7alpha-Dihydroxy-5beta-cholestane <=> 3alpha,7alpha,12alpha-Trihydroxy-5beta-cholestane. 3alpha,7alpha-Dihydroxy-5beta-cholestane + [Reduced NADPH---hemoprotein reductase] + Oxygen <=> 3alpha,7alpha,12alpha-Trihydroxy-5beta-cholestane + [Oxidized NADPH---hemoprotein reductase] + H2O (R07204, EC 1.14.14.139). Catalysed by sterol 12-alpha-hydroxylase: 118632899.
Chenodeoxycholoyl-CoA <=> Chenodeoxycholate. Chenodeoxycholoyl-CoA + AMP + Diphosphate <=> Chenodeoxycholate + CoA + ATP (R08743, EC 6.2.1.7). Catalysed by solute carrier family 27 (fatty acid transporter), member 5: SLC27A5.
Episterol <=> 5,7,24(28)-Ergostatrienol. Episterol + 2 Ferrocytochrome b5 + Oxygen + 2 H+ <=> 5,7,24(28)-Ergostatrienol + 2 Ferricytochrome b5 + 2 H2O (R07505). Catalysed by Delta7-sterol 5-desaturase: SC5D.
24-Methylenecholesterol <=> 24-epi-Campesterol. 24-Methylenecholesterol + NADPH + H+ <=> 24-epi-Campesterol + NADP+ (R11096, EC 1.3.1.-). Catalysed by Delta24-sterol reductase: DHCR24.
beta-Alanine <=> beta-Alanyl-L-lysine. ATP + L-Lysine + beta-Alanine <=> ADP + Orthophosphate + beta-Alanyl-L-lysine (R00910, EC 6.3.2.11). Catalysed by carnosine synthase: CARNS1 (118628350).
beta-Alanine <=> Carnosine. ATP + L-Histidine + beta-Alanine <=> ADP + Orthophosphate + Carnosine (R01164, EC 6.3.2.11). Catalysed by carnosine synthase: CARNS1.
Carnosine <=> beta-Alanyl-N(pi)-methyl-L-histidine. S-Adenosyl-L-methionine + Carnosine <=> S-Adenosyl-L-homocysteine + beta-Alanyl-N(pi)-methyl-L-histidine (R02144, EC 2.1.1.22). Catalysed by carnosine N-methyltransferase: CARNMT1 (118629829).
beta-Alanine <=> Carnosine. Carnosine + H2O <=> beta-Alanine + L-Histidine (R01166, EC 3.4.13.18, 3.4.13.20). Catalysed by beta-Ala-His dipeptidase: CNDP1 (118619295); cytosolic nonspecific dipeptidase: CNDP2 (118618814).
beta-Alanine + N(pi)-Methyl-L-histidine <=> beta-Alanyl-N(pi)-methyl-L-histidine. ATP + N(pi)-Methyl-L-histidine + beta-Alanine <=> ADP + Orthophosphate + beta-Alanyl-N(pi)-methyl-L-histidine (R03286, EC 6.3.2.11). Catalysed by carnosine synthase: CARNS1.
beta-Alanine + N(pi)-Methyl-L-histidine <=> beta-Alanyl-N(pi)-methyl-L-histidine. beta-Alanyl-N(pi)-methyl-L-histidine + H2O <=> beta-Alanine + N(pi)-Methyl-L-histidine (R03288, EC 3.4.13.20). Catalysed by beta-Ala-His dipeptidase: CNDP1.
3-Oxopropanoate <=> beta-Alanine. beta-Alanine + 2-Oxoglutarate <=> 3-Oxopropanoate + L-Glutamate (R00908, EC 2.6.1.19). Catalysed by 4-aminobutyrate aminotransferase / (S)-3-amino-2-methylpropionate transaminase: ABAT.
Propanoyl-CoA <=> (S)-Methylmalonyl-CoA. (S)-Methylmalonyl-CoA <=> Propanoyl-CoA + CO2 (R00923, EC 4.1.1.-). Catalysed by ethylmalonyl-CoA/methylmalonyl-CoA decarboxylase: ECHDC1 (118621864).
Methylmalonate <=> (R)-Methylmalonyl-CoA. Methylmalonate + CoA + ATP <=> (R)-Methylmalonyl-CoA + AMP + Diphosphate (R03383, EC 6.2.1.-). Catalysed by malonyl-CoA/methylmalonyl-CoA synthetase: ACSF3 (118639433).
Propanoyl-CoA <=> 2-Methylacetoacetyl-CoA. Propanoyl-CoA + Acetyl-CoA <=> CoA + 2-Methylacetoacetyl-CoA (R00927, EC 2.3.1.16). Catalysed by acetyl-CoA acyltransferase 2: ACAA2; acetyl-CoA acyltransferase: 118627708, HADHB; acetyl-CoA acyltransferase 1: ACAA1.
Propanoyl-CoA <=> Enzyme N6-(S-propyldihydrolipoyl)lysine. Propanoyl-CoA + Enzyme N6-(dihydrolipoyl)lysine <=> CoA + Enzyme N6-(S-propyldihydrolipoyl)lysine (R10998, EC 2.3.1.168). Catalysed by 2-oxoisovalerate dehydrogenase E2 component (dihydrolipoyl transacylase): DBT.
2,5-Dichloro-4-oxohex-2-enedioate <=> 2,5-Dichloro-carboxymethylenebut-2-en-4-olide. 2,5-Dichloro-carboxymethylenebut-2-en-4-olide + H2O <=> 2,5-Dichloro-4-oxohex-2-enedioate (R06835, EC 3.1.1.45). Catalysed by carboxymethylenebutenolidase: 118622002, CMBL (118641682).
L-Glutamate <=> L-Glutamine. L-Glutamine + H2O <=> L-Glutamate + Ammonia (R00256, EC 3.5.1.2, 6.3.5.5). Catalysed by glutaminase: GLS2 (118624323), GLS (118625732); carbamoyl-phosphate synthase / aspartate carbamoyltransferase / dihydroorotase: CAD.
2-Oxoglutaramate <=> 2-Oxoglutarate. 2-Oxoglutaramate + H2O <=> 2-Oxoglutarate + Ammonia (R00269, EC 3.5.1.3). Catalysed by omega-amidase: NIT2 (118617596).
L-Glutamate <=> (S)-1-Pyrroline-5-carboxylate. (S)-1-Pyrroline-5-carboxylate + NAD+ + 2 H2O <=> L-Glutamate + NADH + H+ (R00707, EC 1.2.1.88). Catalysed by 1-pyrroline-5-carboxylate dehydrogenase: ALDH4A1.
2-Oxoglutarate <=> L-Glutamate. L-Glutamate + NAD+ + H2O <=> 2-Oxoglutarate + Ammonia + NADH + H+ (R00243, EC 1.4.1.3). Catalysed by glutamate dehydrogenase (NAD(P)+): GLUD1.
Glycine + 2-Oxoglutarate <=> Glyoxylate + L-Glutamate. Glycine + H2O + Oxygen <=> Glyoxylate + Ammonia + Hydrogen peroxide (R00366, EC 1.4.3.3). Catalysed by D-amino-acid oxidase: DAO (118640134).
Glyoxylate <=> Glycolate. Glycolate + NADP+ <=> Glyoxylate + NADPH + H+ (R00465, EC 1.1.1.79). Catalysed by glyoxylate/hydroxypyruvate reductase: GRHPR.
Glyoxylate <=> (4R)-4-Hydroxy-2-oxoglutarate. (4R)-4-Hydroxy-2-oxoglutarate <=> Pyruvate + Glyoxylate (R00471, EC 4.1.3.16). Catalysed by 4-hydroxy-2-oxoglutarate aldolase: HOGA1 (118632358).
(4R)-4-Hydroxy-2-oxoglutarate <=> L-erythro-4-Hydroxyglutamate. L-erythro-4-Hydroxyglutamate + 2-Oxoglutarate <=> (4R)-4-Hydroxy-2-oxoglutarate + L-Glutamate (R05052, EC 2.6.1.1). Catalysed by aspartate aminotransferase, cytoplasmic: GOT1L1, GOT1; aspartate aminotransferase, mitochondrial: GOT2.
L-erythro-4-Hydroxyglutamate <=> L-1-Pyrroline-3-hydroxy-5-carboxylate. L-1-Pyrroline-3-hydroxy-5-carboxylate + NAD+ + 2 H2O <=> L-erythro-4-Hydroxyglutamate + NADH + H+ (R04444, EC 1.2.1.88). Catalysed by 1-pyrroline-5-carboxylate dehydrogenase: ALDH4A1.
L-erythro-4-Hydroxyglutamate <=> L-1-Pyrroline-3-hydroxy-5-carboxylate. L-1-Pyrroline-3-hydroxy-5-carboxylate + NADP+ + 2 H2O <=> L-erythro-4-Hydroxyglutamate + NADPH + H+ (R04445, EC 1.2.1.88). Catalysed by 1-pyrroline-5-carboxylate dehydrogenase: ALDH4A1.
L-erythro-4-Hydroxyglutamate <=> L-4-Hydroxyglutamate semialdehyde. L-erythro-4-Hydroxyglutamate + NADH + H+ <=> L-4-Hydroxyglutamate semialdehyde + NAD+ + H2O (R05051, EC 1.2.1.88). Catalysed by 1-pyrroline-5-carboxylate dehydrogenase: ALDH4A1.
L-Serine + Glyoxylate <=> Glycine + Hydroxypyruvate. L-Serine + Pyruvate <=> Hydroxypyruvate + L-Alanine (R00585, EC 2.6.1.51). Catalysed by alanine-glyoxylate transaminase / serine-glyoxylate transaminase / serine-pyruvate transaminase: AGXT.
Pyridoxine <=> Pyridoxine phosphate. ATP + Pyridoxine <=> ADP + Pyridoxine phosphate (R01909, EC 2.7.1.35). Catalysed by pyridoxine kinase: PDXK (118617069).
Pyridoxine <=> Pyridoxine phosphate. Pyridoxine + Orthophosphate <=> Pyridoxine phosphate + H2O (R01911, EC 3.1.3.74). Catalysed by pyridoxal phosphatase: PDXP (118624131); pyridoxal phosphate phosphatase PHOSPHO2: PHOSPHO2 (118625159).
Hydroxypyruvate <=> 2-Hydroxy-3-oxopropanoate (R01394, EC 5.3.1.22). Catalysed by hydroxypyruvate isomerase: HYI (118627244).
Glycine <=> L-2-Amino-3-oxobutanoic acid. Acetyl-CoA + Glycine <=> CoA + L-2-Amino-3-oxobutanoic acid (R00371, EC 2.3.1.29). Catalysed by glycine C-acetyltransferase: GCAT (118624553).
L-Threonine <=> L-2-Amino-3-oxobutanoic acid. L-Threonine + NAD+ <=> L-2-Amino-3-oxobutanoic acid + NADH + H+ (R01465, EC 1.1.1.103). Catalysed by threonine 3-dehydrogenase: 118616142.
L-Aspartate <=> N-Acetyl-L-aspartate. Acetyl-CoA + L-Aspartate <=> CoA + N-Acetyl-L-aspartate (R00487, EC 2.3.1.17). Catalysed by aspartate N-acetyltransferase: ASPNAT (118640241).
L-Aspartate <=> N-Acetyl-L-aspartate. N-Acetyl-L-aspartate + H2O <=> Acetate + L-Aspartate (R00488, EC 3.5.1.15). Catalysed by aspartoacylase: ASPA (118634594).
D-Aspartate <=> Oxaloacetate. D-Aspartate + H2O + Oxygen <=> Oxaloacetate + Ammonia + Hydrogen peroxide (R00359, EC 1.4.3.1). Catalysed by D-aspartate oxidase: DDO (118621762).
Acetate <=> Acetyl-CoA. Acetyl-CoA + H2O <=> CoA + Acetate (R00227, EC 3.1.2.1). Catalysed by acetyl-CoA hydrolase: ACOT12 (118642443).
Acetate <=> Acetyl adenylate. ATP + Acetate <=> Diphosphate + Acetyl adenylate (R00316, EC 6.2.1.1). Catalysed by acetyl-CoA synthetase: ACSS2, ACSS1.
Acetyl adenylate <=> Acetyl-CoA. Acetyl adenylate + CoA <=> AMP + Acetyl-CoA (R00236, EC 6.2.1.1). Catalysed by acetyl-CoA synthetase: ACSS2, ACSS1.
Acetaldehyde <=> Acetate. Acetaldehyde + NAD+ + H2O <=> Acetate + NADH + H+ (R00710, EC 1.2.1.3). Catalysed by aldehyde dehydrogenase (NAD+): ALDH1B1, ALDH16A1, ALDH2, ALDH3A2; aldehyde dehydrogenase family 9 member A1: ALDH9A1; aldehyde dehydrogenase family 7 member A1: ALDH7A1.
Acetaldehyde <=> Acetate. Acetaldehyde + NADP+ + H2O <=> Acetate + NADPH + H+ (R00711, EC 1.2.1.5). Catalysed by aldehyde dehydrogenase (NAD(P)+): ALDH3B1, 118628027, ALDH3A1.
Pyruvate <=> (R)-Lactate. (R)-Lactate + 2 Ferricytochrome c <=> Pyruvate + 2 Ferrocytochrome c + 2 H+ (R00197, EC 1.1.2.4). Catalysed by D-lactate dehydrogenase (cytochrome): LDHD (118639493).
Acetyl phosphate <=> Acetate. Acetyl phosphate + H2O <=> Acetate + Orthophosphate (R00317, EC 3.6.1.7). Catalysed by acylphosphatase: ACYP2 (118630833), ACYP1 (118630941).
Pyruvate <=> Acetyl-CoA. Pyruvate + CoA + NAD+ <=> Acetyl-CoA + CO2 + NADH + H+ (R00209, EC 1.2.1.104). Catalysed by pyruvate dehydrogenase E1 component subunit alpha: PDHA1 (118635756), PDHA2 (118643529); pyruvate dehydrogenase E1 component subunit beta: PDHB (118633091); dihydrolipoyl dehydrogenase: DLD; pyruvate dehydrogenase E2 component (dihydrolipoyllysine-residue acetyltransferase): DLAT (118627573).
Pyruvate <=> (S)-Lactate. (S)-Lactate + NAD+ <=> Pyruvate + NADH + H+ (R00703, EC 1.1.1.27). Catalysed by L-lactate dehydrogenase: 118615303, 118617516, 118617622, 118621274, LDHB (118623570), 118625357, 118626558, 118627853, LDHA (118628060), 118628222, 118630861, 118633405.
Pyruvate <=> L-Cysteine. L-Cysteine + H2O <=> Hydrogen sulfide + Pyruvate + Ammonia (R00782, EC 4.4.1.1, 4.4.1.13). Catalysed by kynurenine---oxoglutarate transaminase / cysteine-S-conjugate beta-lyase / glutamine---phenylpyruvate transaminase: KYAT3, KYAT1; cystathionine gamma-lyase: CTH.
L-Cystine <=> Thiocysteine. L-Cystine + H2O <=> Pyruvate + Ammonia + Thiocysteine (R02408, EC 4.4.1.1, 4.4.1.13). Catalysed by kynurenine---oxoglutarate transaminase / cysteine-S-conjugate beta-lyase / glutamine---phenylpyruvate transaminase: KYAT3, KYAT1; cystathionine gamma-lyase: CTH.
L-Cysteate <=> 3-Sulfopyruvate. L-Cysteate + 2-Oxoglutarate <=> 3-Sulfopyruvate + L-Glutamate (R02433, EC 2.6.1.1). Catalysed by aspartate aminotransferase, cytoplasmic: GOT1L1, GOT1; aspartate aminotransferase, mitochondrial: GOT2.
Pyruvate <=> Mercaptopyruvate. Mercaptopyruvate + Thioredoxin <=> Hydrogen sulfide + Pyruvate + Thioredoxin disulfide (R03105, EC 2.8.1.2). Catalysed by thiosulfate/3-mercaptopyruvate sulfurtransferase: TST (118624624), MPST (118624648).
Mercaptopyruvate <=> L-Cysteine. L-Cysteine + 2-Oxoglutarate <=> Mercaptopyruvate + L-Glutamate (R00895, EC 2.6.1.3). Catalysed by cysteine transaminase: CISD1 (118632430), 118636984, 118642597.
3-Sulfinylpyruvate <=> 3-Sulfino-L-alanine. 3-Sulfino-L-alanine + 2-Oxoglutarate <=> 3-Sulfinylpyruvate + L-Glutamate (R02619, EC 2.6.1.1). Catalysed by aspartate aminotransferase, cytoplasmic: GOT1L1, GOT1; aspartate aminotransferase, mitochondrial: GOT2.
3-Sulfino-L-alanine <=> L-Cysteine. L-Cysteine + Oxygen <=> 3-Sulfino-L-alanine (R00893, EC 1.13.11.20). Catalysed by cysteine dioxygenase: CDO1 (118642196).
L-Cysteine + [Enzyme]-cysteine <=> [Enzyme]-S-sulfanylcysteine. [Enzyme]-cysteine + L-Cysteine <=> [Enzyme]-S-sulfanylcysteine + L-Alanine (R07460, EC 2.8.1.7). Catalysed by cysteine desulfurase: NFS1 (118618687).
3-Sulfino-L-alanine <=> Hypotaurine. 3-Sulfino-L-alanine <=> Hypotaurine + CO2 (R02466, EC 4.1.1.15, 4.1.1.29). Catalysed by glutamate decarboxylase: GAD1, GAD2; sulfinoalanine decarboxylase / aspartate 1-decarboxylase: CSAD, GADL1.
Taurine <=> L-Cysteate. L-Cysteate <=> Taurine + CO2 (R01682, EC 4.1.1.15, 4.1.1.29). Catalysed by glutamate decarboxylase: GAD1, GAD2; sulfinoalanine decarboxylase / aspartate 1-decarboxylase: CSAD, GADL1.
Hypotaurine <=> Taurine. Hypotaurine + NADPH + H+ + Oxygen <=> Taurine + NADP+ + H2O (R12959, EC 1.8.1.-). Catalysed by dimethylaniline monooxygenase (N-oxide forming) / hypotaurine monooxygenase: FMO5 (118637355), 118637434, 118637438.
Mercaptopyruvate <=> L-Cysteine. L-Cysteine + 2-Oxoglutarate <=> Mercaptopyruvate + Glutamate (R00896, EC 2.6.1.1). Catalysed by aspartate aminotransferase, cytoplasmic: GOT1L1, GOT1; aspartate aminotransferase, mitochondrial: GOT2.
Phosphoenolpyruvate <=> Pyruvate. Nucleoside triphosphate + Pyruvate <=> NDP + Phosphoenolpyruvate (R02320, EC 2.7.1.40). Catalysed by pyruvate kinase: PKM, 118635934; pyruvate kinase isozymes R/L: PKLR.
Oxaloacetate <=> L-Aspartate. L-Aspartate + H2O + Oxygen <=> Oxaloacetate + Ammonia + Hydrogen peroxide (R00357, EC 1.4.3.2). Catalysed by L-amino-acid oxidase: IL4I1.
2-Oxoglutarate <=> Succinyl-CoA. 2-Oxoglutarate + CoA + NAD+ <=> Succinyl-CoA + CO2 + NADH + H+ (R08549, EC 1.2.1.105). Catalysed by 2-oxoglutarate dehydrogenase E1 component: OGDH, OGDHL; dihydrolipoyl dehydrogenase: DLD; 2-oxoglutarate dehydrogenase E2 component (dihydrolipoamide succinyltransferase): DLST.
D-Glutamate <=> D-Glutamine. D-Glutamine + H2O <=> D-Glutamate + Ammonia (R01579, EC 3.5.1.2). Catalysed by glutaminase: GLS2, GLS.
D-Glutamate <=> 5-Oxo-D-proline. D-Glutamate <=> 5-Oxo-D-proline + H2O (R01583, EC 4.2.1.48). Catalysed by D-glutamate cyclase: DGLUCY (118636098).
trans,trans-Farnesyl diphosphate <=> Squalene. 2 trans,trans-Farnesyl diphosphate + NADPH + H+ <=> Squalene + 2 Diphosphate + NADP+ (R06223, EC 2.5.1.21). Catalysed by farnesyl-diphosphate farnesyltransferase: FDFT1.
Lanosterol <=> 4,4-Dimethyl-5alpha-cholesta-8,14,24-trien-3beta-ol. Lanosterol + 6 Reduced ferredoxin + 6 H+ + 3 Oxygen <=> 4,4-Dimethyl-5alpha-cholesta-8,14,24-trien-3beta-ol + Formate + 6 Oxidized ferredoxin + 4 H2O (R12323, EC 1.14.15.36). Catalysed by sterol 14alpha-demethylase: 118620048.
Zymosterol <=> 5alpha-Cholesta-7,24-dien-3beta-ol (R04804, EC 5.3.3.5). Catalysed by cholestenol Delta-isomerase: EBP.
Desmosterol <=> Cholesterol. Cholesterol + NADP+ <=> Desmosterol + H+ + NADPH (R01457, EC 1.3.1.72). Catalysed by Delta24-sterol reductase: DHCR24.
7-Dehydrodesmosterol <=> 7-Dehydrocholesterol. 7-Dehydrodesmosterol + NADPH + H+ <=> 7-Dehydrocholesterol + NADP+ (R07507, EC 1.3.1.72). Catalysed by Delta24-sterol reductase: DHCR24.
Lathosterol <=> 5alpha-Cholesta-7,24-dien-3beta-ol. Lathosterol + NADP+ <=> 5alpha-Cholesta-7,24-dien-3beta-ol + NADPH + H+ (R05703, EC 1.3.1.72). Catalysed by Delta24-sterol reductase: DHCR24.
2-Methylpropanoyl-CoA <=> 2-Methylprop-2-enoyl-CoA. 2-Methylpropanoyl-CoA + Acceptor <=> 2-Methylprop-2-enoyl-CoA + Reduced acceptor (R02661, EC 1.3.8.1, 1.3.8.5, 1.3.8.7, 1.3.99.-). Catalysed by butyryl-CoA dehydrogenase: ACADS; acyl-CoA dehydrogenase: ACADM; short-chain 2-methylacyl-CoA dehydrogenase: ACADSB; isobutyryl-CoA dehydrogenase: ACAD8 (118640206).
2-Methylprop-2-enoyl-CoA <=> (S)-3-Hydroxyisobutyryl-CoA. 2-Methylprop-2-enoyl-CoA + H2O <=> (S)-3-Hydroxyisobutyryl-CoA (R04224, EC 4.2.1.17). Catalysed by enoyl-CoA hydratase: ECHS1; enoyl-CoA hydratase / 3-hydroxyacyl-CoA dehydrogenase / 3,2-trans-enoyl-CoA isomerase: EHHADH; enoyl-CoA hydratase / long-chain 3-hydroxyacyl-CoA dehydrogenase: HADHA.
(S)-3-Hydroxyisobutyryl-CoA <=> (S)-3-Hydroxyisobutyrate. (S)-3-Hydroxyisobutyryl-CoA + H2O <=> CoA + (S)-3-Hydroxyisobutyrate (R05064, EC 3.1.2.4). Catalysed by 3-hydroxyisobutyryl-CoA hydrolase: HIBCH.
(S)-3-Hydroxyisobutyrate <=> (S)-Methylmalonate semialdehyde. (S)-3-Hydroxyisobutyrate + NAD+ <=> (S)-Methylmalonate semialdehyde + NADH + H+ (R05066, EC 1.1.1.31). Catalysed by 3-hydroxyisobutyrate dehydrogenase: HIBADH (118620182), 118631472.
(S)-Methylmalonate semialdehyde <=> Propanoyl-CoA. (S)-Methylmalonate semialdehyde + CoA + NAD+ <=> Propanoyl-CoA + CO2 + NADH + H+ (R00935, EC 1.2.1.27). Catalysed by malonate-semialdehyde dehydrogenase (acetylating) / methylmalonate-semialdehyde dehydrogenase: ALDH6A1.
(S)-Methylmalonate semialdehyde <=> Methylmalonate. (S)-Methylmalonate semialdehyde + NAD+ + H2O <=> Methylmalonate + NADH + H+ (R03869, EC 1.2.1.3). Catalysed by aldehyde dehydrogenase (NAD+): ALDH1B1, ALDH16A1, ALDH2, ALDH3A2; aldehyde dehydrogenase family 9 member A1: ALDH9A1; aldehyde dehydrogenase family 7 member A1: ALDH7A1.
(S)-Methylmalonate semialdehyde <=> Methylmalonate. Methylmalonate + Hydrogen peroxide <=> (S)-Methylmalonate semialdehyde + Oxygen + H2O (R03871, EC 1.2.3.1). Catalysed by aldehyde oxidase: 118624997, 118624998, 118625352.
(S)-Methylmalonate semialdehyde <=> L-3-Aminoisobutanoate. L-3-Aminoisobutanoate + 2-Oxoglutarate <=> (S)-Methylmalonate semialdehyde + L-Glutamate (R04188, EC 2.6.1.22). Catalysed by 4-aminobutyrate aminotransferase / (S)-3-amino-2-methylpropionate transaminase: ABAT.
2-Methylpropanoyl-CoA <=> [Dihydrolipoyllysine-residue (2-methylpropanoyl)transferase] S-(2-methylpropanoyl)dihydrolipoyllysine. 2-Methylpropanoyl-CoA + Enzyme N6-(dihydrolipoyl)lysine <=> CoA + [Dihydrolipoyllysine-residue (2-methylpropanoyl)transferase] S-(2-methylpropanoyl)dihydrolipoyllysine (R02662, EC 2.3.1.168). Catalysed by 2-oxoisovalerate dehydrogenase E2 component (dihydrolipoyl transacylase): DBT.
(9Z,12Z,15Z)-Octadecatrienoic acid <=> Phosphatidylcholine. Phosphatidylcholine + H2O <=> 1-Acyl-sn-glycero-3-phosphocholine + (9Z,12Z,15Z)-Octadecatrienoic acid (R07859, EC 3.1.1.4). Catalysed by secretory phospholipase A2: 118626499, 118626618, PLA2G2F (118626821), PLA2G2C (118626975), PLA2G2D (118627023), PLA2G12B (118632582), PLA2G12A (118639782), PLA2G1B (118640229), PLA2G3 (118640414), 118642127; phospholipase B1, membrane-associated: PLB1 (118631126); cytosolic phospholipase A2: PLA2G4B (118628856), PLA2G4E (118634813), PLA2G4F (118637733), PLA2G4A (118638018), PLA2G4D (118641275); calcium-independent phospholipase A2: PLA2G6 (118623893); HRAS-like suppressor 3: PLAAT2 (118628213), 118628214.
Phosphatidylcholine <=> Phosphatidate. Phosphatidylcholine + H2O <=> Phosphatidate + Choline (R01310, EC 3.1.4.4). Catalysed by phospholipase D1/2: PLD1 (118617100), PLD2 (118633939); phospholipase D3/4: PLD4 (118636139), PLD3 (118639456).
